# Phosphonate and phosphinate metabolism - Brevundimonas sp. MF30-B
KEGG pathway brf00440
Organism: Brevundimonas sp. MF30-B (Prokaryotes > Bacteria > Alphaproteobacteria > Brevundimonas)
Genes are placed on KEGG's reference pathway by orthology. The organism may not use every step.
Only part of this genome's gene assignments is listed here.
Class: Metabolism > Metabolism of other amino acids

Natural products containing carbon-phosphorous bonds, so-called C-P compounds, are derivatives of phosphonate and phosphinate with substitution of alkyl group for hydrogen of phosphorus-hydrogen bonds. C-P compounds have been found in many organisms, but only protists and bacteria, mostly Actinobacteria, have biosynthetic capacity. A common reaction in the biosynthetic pathway is C-P bond forming reaction from phosphoenolpyruvate (PEP) to phosphonopyruvate (PnPy) catalyzed by PEP phosphomutase. 2-Aminoethylphosphonate (AEP) is the most abundant C-P compound in the natural world. AEP derivatives include phosphonoprotein, phosphonoglycan, and phosphonolipid. Other known C-P compounds are bioactive substances used in medicine (antibiotics) and agriculture (herbicide) such as fosfomycin, FR-33289, rhizocticin, and bialaphos.

Reactions:
  alpha-D-Ribose 1,2-cyclic phosphate 5-phosphate => D-Ribose 1,5-bisphosphate. alpha-D-Ribose 1,2-cyclic phosphate 5-phosphate + H2O <=> D-Ribose 1,5-bisphosphate (R10205, EC 3.1.4.55). Catalysed by phosphoribosyl 1,2-cyclic phosphate phosphodiesterase: E4M01_06790.
